One subsystem of Path2Models BMID000000140494, a genome-scale metabolic model of Marivirga tractuosa (strain ATCC 23168 / DSM 4126 / NBRC 15989 / NCIMB 1408 / VKM B-1430 / H-43): 1 reaction and 1 gene.
The model assigns no subsystems; reactions are grouped by the KEGG pathway of their KEGG reaction, so a group may be only a fragment of its pathway. Arrows are two-way because the pipeline did not curate directions.

1. GDPmannose:dolichyl-phosphate O-beta-D-mannosyltransferase, EC 2.4.1.83
   H(+) + GDP-alpha-D-mannose + Dolichyl phosphate ⇌ Dolichyl phosphate D-mannose + GDP(2-)  (intracellular)
   Genes: Ftrac_3744

Subsystem: N-Glycan biosynthesis